Organism: Saccharomyces cerevisiae S288C
Source: YMDB

## Reactions of these enzymes among the pathway's metabolites
1. PA(10:0/12:0) + Hydrogen Ion + Cytidine triphosphate => Pyrophosphate + CDP-DG(10:0/12:0); enzyme: Phosphatidate cytidylyltransferase (CDS1), Phosphatidate cytidylyltransferase, mitochondrial (TAM41)
2. CDP-DG(10:0/12:0) + Glycerol 3-phosphate => PGP(16:0/16:0) + Hydrogen Ion + Cytidine monophosphate; enzyme: CDP-diacylglycerol--glycerol-3-phosphate 3-phosphatidyltransferase (PGS1)
3. PGP(16:0/16:0) + water => phosphate + PG(16:0/16:0); enzyme: Phosphatidylglycerophosphatase GEP4, mitochondrial (GEP4)
4. PG(16:0/16:0) + CDP-DG(16:0/26:1(9Z)) => Cytidine monophosphate + Hydrogen Ion + CL(10:0/12:0/16:0/26:1(9Z)); enzyme: Cardiolipin synthase (CRD1)
5. CL(10:0/12:0/16:0/26:1(9Z)) => 1-MLCL(0:0/10:0/12:0/16:0); enzyme: Cld1p (N1P9W4)
6. 2-MLCL(10:0/12:0/16:0/0:0) => CL(10:0/12:0/16:0/26:1(9Z)); enzyme: Taz1p (N1NWI7)

## Proteins
Probable 1-acyl-sn-glycerol-3-phosphate acyltransferase (SLC1, YDL052C, P33333); Glycerol-3-phosphate O-acyltransferase 1 (GPT1, YBL011W, P32784); Glycerol-3-phosphate O-acyltransferase 2 (GPT2, YKR067W, P36148); Lysophospholipid acyltransferase (ALE1, YOR175C, Q08548); CDP-diacylglycerol--glycerol-3-phosphate 3-phosphatidyltransferase (PGS1, YCL004W, P25578); Phosphatidate cytidylyltransferase (CDS1, YBR029C, P38221); Cardiolipin synthase (CRD1, YDL142C, Q07560); Lipase 5 (TGL5, YOR081C, Q12043); Lipase 4 (TGL4, YKR089C, P36165); Phosphatidylglycerophosphatase GEP4, mitochondrial (GEP4, YHR100C, P38812); Taz1p (N1NWI7); Cld1p (N1P9W4); Mitochondrial distribution and morphology protein 35 (MDM35, YKL053C-A, O60200); Mitochondrial distribution and morphology protein 10 (MDM10, YAL010C, P18409); Maintenance of mitochondrial morphology protein 1 (MMM1, YLL006W, P41800); Mitochondrial distribution and morphology protein 34 (MDM34, YGL219C, P53083); Phosphatidate cytidylyltransferase, mitochondrial (TAM41, YGR046W, P53230); Protein UPS1, mitochondrial (UPS1, YLR193C, Q05776); Lysophosphatidic acid:oleoyl-CoA acyltransferase 1 (LOA1, YPR139C, Q06508); Mitochondrial distribution and morphology protein 12 (MDM12, YOL009C, Q92328)

## Metabolites
Coenzyme A; Glycerol 3-phosphate; Pyrophosphate; LPA(16:0/0:0); Cytidine triphosphate; Palmityl-CoA; Dihydroxyacetone phosphate; Cytidine monophosphate; NADPH; NADP; hexadec-2-enoyl-CoA; palmitoyl-CoA; hydron; water; phosphate; PA(16:0/16:1(9Z)); CL(10:0/12:0/16:0/26:1(9Z)); 1-MLCL(0:0/10:0/12:0/16:0); 2-MLCL(10:0/12:0/16:0/0:0); CDP-DG(10:0/12:0); CDP-DG(16:0/26:1(9Z)); PA(10:0/12:0); PGP(16:0/16:0); PG(16:0/16:0); Glycerone phosphate

Pathway: Cardiolipin Biosynthesis CL(10:0/12:0/16:0/26:1(9Z)) (PW003816)